One subsystem of Lactobacillus taiwanensis strain 601b (Tjmoutinho/Lactobacillus), a genome-scale metabolic model of Lactobacillus taiwanensis: 7 reactions and 9 genes.
The model file names no subsystems; reactions are grouped by the subsystem or pathway that their identifiers have in BiGG, VMH, KEGG or MetaCyc, so a group may be only a fragment of its pathway.

- ATP + L-Aspartate <=> ADP + 4-Phospho-L-aspartate in the cytosol. ATP:L-aspartate 4-phosphotransferase (EC 2.7.2.4), encoded by 508451_._9_._peg_._1576 or 508451_._9_._peg_._29.
- NADPH + H+ + 4-Phospho-L-aspartate => NADP + Phosphate + L-Aspartate4-semialdehyde in the cytosol. L-Aspartate-4-semialdehyde:NADP+ oxidoreductase (phosphorylating) (EC 1.2.1.11), encoded by 508451_._9_._peg_._1569 or 508451_._9_._peg_._1569.
- ATP + Glycerate <=> ADP + H+ + 3-Phosphoglycerate in the cytosol. ATP:(R)-glycerate 3-phosphotransferase (EC 2.7.1.31), encoded by 508451_._9_._peg_._32 or 508451_._9_._peg_._2020.
- NADP + Choline <=> NADPH + H+ + Betaine aldehyde in the cytosol. rxn12191 (EC 1.1.1.-, 1.1.1.1), encoded by 508451_._9_._peg_._1886 or 508451_._9_._peg_._1916 or 508451_._9_._peg_._863.
- NAD + Choline <=> NADH + H+ + Betaine aldehyde in the cytosol. choline dehydrogenase (EC 1.1.1.1), encoded by 508451_._9_._peg_._1886 or 508451_._9_._peg_._1916 or 508451_._9_._peg_._863.
- S-Adenosyl-homocysteine + H+ + Sarcosine => S-Adenosyl-L-methionine + Glycine in the cytosol. S-Adenosyl-L-methionine:glycine N-methyltransferase (EC 2.1.1.156, 2.1.1.162, 2.1.1.20), no gene assigned.
- H2O + Glycine + 5-10-Methylenetetrahydrofolate <=> L-Serine + Tetrahydrofolate in the cytosol. 5,10-Methylenetetrahydrofolate:glycine hydroxymethyltransferase (EC 2.1.2.1), encoded by 508451_._9_._peg_._1432.

Genes: 508451_._9_._peg_._1576, 508451_._9_._peg_._29, 508451_._9_._peg_._32, 508451_._9_._peg_._2020, 508451_._9_._peg_._1432, 508451_._9_._peg_._1569, 508451_._9_._peg_._1886, 508451_._9_._peg_._1916, 508451_._9_._peg_._863

Subsystem: Glycine, serine and threonine metabolism